EMBL GEMs Gemella sanguinis ATCC 700632: Oxidative Phosphorylation
Organism: Gemella sanguinis ATCC 700632
3 reactions and 3 genes.
The model file names no subsystems; reactions are grouped by the subsystem or pathway that their identifiers have in BiGG, VMH, KEGG or MetaCyc, so a group may be only a fragment of its pathway.

1. Calcium transport via ABC system (CA2abc), EC 3.6.3.8
   ATP [cytosol] + H2O [cytosol] + Calcium [extracellular space] → ADP [cytosol] + Calcium [cytosol] + H+ [cytosol] + Phosphate [cytosol]
   Genes: ACWOBU_RS06010 [WP_031552557_1]

2. NAD transhydrogenase (NADTRHD), EC 1.6.1.3
   NAD+ + NADPH → NADH + NADP+  (cytosol)
   Genes: ACWOBU_RS05595 [WP_031552365_1]

3. Thioredoxin reductase (NADPH) (TRDR), EC 1.8.1.9
   H+ + NADPH + Oxidized thioredoxin → NADP+ + Reduced thioredoxin  (cytosol)
   Genes: trxB [WP_031551878_1] or trxB [WP_031554392_1]

Genes: ACWOBU_RS06010, ACWOBU_RS05595, trxB